AGORA 1.03 Streptococcus mutans ATCC 25175, a genome-scale metabolic model of Streptococcus mutans ATCC 25175: subsystems with one or two reactions

Benzoate degradation
- 2-Hydroxymuconate ⇌ 4-Oxalocrotonate in the cytosol. 4-oxalocrotonate tautomerase, encoded by g.31498.CDS.569.
- 2-Carboxy-2,5-dihydro-5-oxofuran-2-acetate + H+ → 5-Oxo-4,5-dihydrofuran-2-acetate + CO2 in the cytosol. 4-carboxymuconolactone decarboxylase (EC 4.1.1.44), encoded by g.31498.CDS.529.

beta-Alanine metabolism
- 4-Aminobutanal + H2O + NAD+ → 4-Aminobutanoate + 2 H+ + NADH in the cytosol. Aminobutyraldehyde Dehydrogenase (EC 1.2.1.-, 1.2.1.19, 1.2.1.3), encoded by g.31498.CDS.358.

Biotin metabolism
- 8-Amino-7-oxononanoate + S-Adenosyl-L-methionine ⇌ S-Adenosyl-4-methylthio-2-oxobutanoate + 7,8-Diaminononanoate in the cytosol. adenosylmethionine-8-amino-7-oxononanoate transaminase (EC 2.6.1.62), encoded by g.31498.CDS.180.
- Holocarboxylase (biotin covalent bound to Lys residue of apoC) + ATP + Bicarbonate → ADP + Carboxybiotin-carboxyl-carrier protein + H+ + phosphate in the cytosol. biotin-carboxyl-carrier-protein:carbon-dioxide ligase (ADP-forming), encoded by g.31498.CDS.1480 and unknown gene and g.31498.CDS.1223 and g.31498.CDS.1710.

Ascorbate and aldarate metabolism
- L-ascorbate-6-phosphate + H2O → 3-keto-L-gulonate-6-phosphate + H+ in the cytosol. L-ascorbate 6-phosphate lactonase (EC 3.1.1, 3.1.1.-), encoded by g.31498.CDS.709.
- D-Galactarate → 5-Dehydro-4-deoxy-D-glucarate + H2O in the cytosol. galactarate dehydratase (EC 4.2.1.42), encoded by g.31498.CDS.1325.

Aminobenzoate degradation
- Benzamide + H2O → benzoate + Ammonium in the cytosol. Acylamide aminohydrolase, encoded by g.31498.CDS.1371.

Methane metabolism
- hydroxymethylglutathione + NAD+ ⇌ S-formylglutathionate(1-) + H+ + NADH in the cytosol. formaldehyde dehydrogenase (EC 1.1.1, 1.1.1.284), encoded by g.31498.CDS.335.
- S-(hydroxymethyl)glutathione(1-) + NADP+ ⇌ S-formylglutathionate(1-) + H+ + NADPH in the cytosol. S-(hydroxymethyl)glutathione:NADP+ oxidoreductase, encoded by g.31498.CDS.335.

Nucleotide sugar metabolism
- dTTP + D-Glucose 1-phosphate + H+ → dTDP-glucose(2-) + Diphosphate in the cytosol. Glucose-1-Phosphate Thymidylyltransferase (EC 2.7.7.24), encoded by g.31498.CDS.1841.
- dTDP-glucose(2-) → dTDP-4-dehydro-6-deoxy-alpha-D-glucose(2-) + H2O in the cytosol. DTDPglucose 4, 6-Dehydratase (EC 4.2.1.46), encoded by g.31498.CDS.1325.

tRNA Charging
- L-Glutamyl-tRNA(Glu) + H+ + NADPH → L-Glutamate 1-semialdehyde + NADP+ + tRNA (Glu) in the cytosol. glutamyl-tRNA reductase (EC 1.2.1.70), no gene assigned.
- ATP + L-glutamate(1-) + tRNA (Glu) → AMP + L-Glutamyl-tRNA(Glu) + Diphosphate in the cytosol. Glutamyl-tRNA synthetase (EC 6.1.1, 6.1.1.17, 6.1.1.24), encoded by g.31498.CDS.903.

Miscellaneous
- CO2 + H2O ⇌ H+ + Bicarbonate in the cytosol. Carboxylic Acid Dissociation, encoded by g.31498.CDS.1851 or g.31498.CDS.945.
- H2O + triphosphate(5-) → H+ + phosphate + Diphosphate in the cytosol. Inorganic Triphosphatase (EC 3.6.1.25), no gene assigned.

O-Glycan degradation
- GT1b + H2O → N-acetylneuraminate + GD1b in the cytosol. Sialidase, Cytosol (Neu2), encoded by g.31498.CDS.929.

Oxidative phosphorylation
- H2O + Diphosphate → H+ + 2 phosphate in the cytosol. Inorganic Diphosphatase (EC 3.6.1.1), encoded by g.31498.CDS.1372.

Vitamin A metabolism
- NAD+ + All-trans-Retinol ⇌ H+ + NADH + All-trans-Retinal in the cytosol. Retinol Dehydrogenase (All-Trans) (EC 1.1.1.1, 1.1.1.105), encoded by g.31498.CDS.138 or g.31498.CDS.1579.

Lipoate metabolism
- ATP + Lipoate ⇌ lipoyl-AMP(1-) + Diphosphate in the cytosol. RE1944 (EC 2.7.7.63, 6.3.1.20), encoded by g.31498.CDS.718.

Carbon fixation in photosynthetic organisms
- H2O + Sedoheptulose 1,7-bisphosphate → phosphate + Sedoheptulose 7-phosphate in the cytosol. Sedoheptulose 1,7-bisphosphate 1-phosphohydrolase, encoded by g.31498.CDS.1889.

ROS detoxification
- 2 H+ + 2 superoxide → Hydrogen peroxide + O2 in the cytosol. Superoxide Dismutase (EC 1.15.1.1), encoded by g.31498.CDS.488.
- Hydrogen peroxide + Reduced thioredoxin → 2 H2O + Oxidized thioredoxin in the cytosol. hydrogen peroxide reductase (thioredoxin) (EC 1.11.1.15, 1.11.1.16), encoded by g.31498.CDS.1546.

Sulfur metabolism
- H+ + NADPH + Oxidized thioredoxin ⇌ NADP+ + Reduced thioredoxin in the cytosol. Thioredoxin reductase (EC 1.8.1.9), encoded by g.31498.CDS.664 or g.31498.CDS.624.
- 2 Reduced glutathione + thiosulfate(2-) ⇌ Oxidized glutathione + Hydrogen sulfide + Sulfite in the cytosol. Thiosulfate thiol sulfurtransferase, encoded by g.31498.CDS.549 or g.31498.CDS.773.

CoA catabolism
- N-[(R)-pantothenoyl]-L-cysteinate + ATP ⇌ N-((R)-4-Phosphopantothenoyl)-L-cysteine + ADP + H+ in the cytosol. ATP:Pantothenate 4-Phosphotransferase (EC 2.7.1.33), encoded by g.31498.CDS.1415.

Bile acid synthesis
- NAD+ + 5beta-cholestane-3alpha,7alpha,26-triol ⇌ H+ + NADH + 3alpha,7alpha-dihydroxy-5beta-cholestan-26-al in the cytosol. Alcohol Dehydrogenase Bile Acid Biosynthesis, encoded by g.31498.CDS.138 or g.31498.CDS.1579.